One subsystem of Mus musculus (SchroederLabWSU/ecMMU1868-TPS), a genome-scale metabolic model of Mus musculus: 1583 reactions and 54 genes (part 1 of 9).

- 10-Formyltetrahydrofolate-[Glu](5) [mitochondrion] -> 10-Formyltetrahydrofolate-[Glu](5) [cytoplasm]. 5-glutamyl-10FTHF transport, mitochondrial, no gene assigned.
- 10-Formyltetrahydrofolate-[Glu](6) [mitochondrion] -> 10-Formyltetrahydrofolate-[Glu](6) [cytoplasm]. 6-glutamyl-10FTHF transport, mitochondrial, no gene assigned.
- 10-Formyltetrahydrofolate-[Glu](7) [mitochondrion] -> 10-Formyltetrahydrofolate-[Glu](7) [cytoplasm]. 7-glutamyl-10FTHF transport, mitochondrial, no gene assigned.
- 24R,25-Dihyoxyvitamin D2 [mitochondrion] -> 24R,25-Dihyoxyvitamin D2 [cytoplasm]. 24,25-Dihydroxyvitamin D2 transport from mitochondria, no gene assigned.
- (24R)-24,25-Dihydroxycalciol [mitochondrion] -> (24R)-24,25-Dihydroxycalciol [cytoplasm]. 24,25-Dihydroxyvitamin D3 transport from mitochondria, no gene assigned.
- 25-Hydroxyvitamin D2 [cytoplasm] -> 25-Hydroxyvitamin D2 [mitochondrion]. 25-hydroxyvitamin D2 transport in mitochondria, no gene assigned.
- Calcidiol [cytoplasm] -> Calcidiol [mitochondrion]. 25-hydroxyvitamin D3 transport in mitochondria, no gene assigned.
- 2-Methyl-3-Hydroxy-Butyrate [mitochondrion] -> 2-Methyl-3-Hydroxy-Butyrate [cytoplasm]. Transport of 2-Methyl-3-Hydroxy-Butyrate, Mitochondrial, no gene assigned.
- 2-Methyl-3-Oxo-Valerate [mitochondrion] -> 2-Methyl-3-Oxo-Valerate [cytoplasm]. Transport of 2-Methyl-3-Oxo-Valerate, Mitochondrial, no gene assigned.
- 2-Methyl-3-Oxopropanoate [cytoplasm] -> 2-Methyl-3-Oxopropanoate [mitochondrion]. Transport of 2-Methyl-3-Oxopropanoate, Mitochondrial, no gene assigned.
- (S)-3-Aminoisobutyric Acid [mitochondrion] + 167.393 prot_F6RN86 [cytoplasm] -> (S)-3-Aminoisobutyric Acid [cytoplasm]. 3-amino-isobutyrate transport, mitochondrial, encoded by Abat.
- 3-Hydroxyisovaleric Acid [mitochondrion] -> 3-Hydroxyisovaleric Acid [cytoplasm]. Transport of 3-Hydroxy-Isovalerate, Mitochondrial, no gene assigned.
- 3-Hydroxy-2-Methylpropanoate [mitochondrion] -> 3-Hydroxy-2-Methylpropanoate [cytoplasm]. Transport of 3-Hydroxy-Isobutyrate, Mitochondrial, no gene assigned.
- 3-Methyl-Glutaconate [mitochondrion] -> 3-Methyl-Glutaconate [cytoplasm]. Transport of 3-Methyl-Glutaconate, Mitochondrial, no gene assigned.
- 3-Methyl-2-Oxobutanoate [cytoplasm] + H+ [cytoplasm] -> 3-Methyl-2-Oxobutanoate [mitochondrion] + H+ [mitochondrion]. 3-methyl-2-oxobutanoate mitochondrial transport via proton symport, no gene assigned.
- 3-Methyl-2-Oxopentanoate [cytoplasm] + H+ [cytoplasm] -> 3-Methyl-2-Oxopentanoate [mitochondrion] + H+ [mitochondrion]. 3-Methyl-2-oxopentanoate mitochondrial transport via proton symport, no gene assigned.
- 3-Hydroxy-Glutarate [mitochondrion] -> 3-Hydroxy-Glutarate [cytoplasm]. Transport of 3-Hydroxy-Glutarate, Mitochondrial, no gene assigned.
- 4-Methyl-2-Oxopentanoate [cytoplasm] + H+ [cytoplasm] -> 4-Methyl-2-Oxopentanoate [mitochondrion] + H+ [mitochondrion]. 4-methyl-2-oxopentanoate mitochondrial transport  via proton symport, no gene assigned.
- 4-Hydroxy-Butyrate [mitochondrion] -> 4-Hydroxy-Butyrate [cytoplasm]. Transport of 4-Hydroxy-Butyrate, Mitochondrial, no gene assigned.
- 5,8,11,14,17-Eicosapentenoic Acid [mitochondrion] + H+ [cytoplasm] + 3.22111 prot_P12242 [cytoplasm] -> 5,8,11,14,17-Eicosapentenoic Acid [cytoplasm] + H+ [mitochondrion]. Transport of 5, 8, 11, 14, 17-Eicosapentenoic Acid, Mitochondrial, encoded by Ucp1.
- Pentaglutamyl Folate (Thf) [mitochondrion] -> Pentaglutamyl Folate (Thf) [cytoplasm]. 5-glutamyl-THF transport,m mitochondrial, no gene assigned.
- Hexaglutamyl Folate (Dhf) [mitochondrion] -> Hexaglutamyl Folate (Dhf) [cytoplasm]. 6-glutamyl-DHF transport,m mitochondrial, no gene assigned.
- Hexaglutamyl Folate (Thf) [mitochondrion] -> Hexaglutamyl Folate (Thf) [cytoplasm]. 6-glutamyl-THF transport,m mitochondrial, no gene assigned.
- Heptaglutamyl Folate (Dhf) [mitochondrion] -> Heptaglutamyl Folate (Dhf) [cytoplasm]. 7-glutamyl-DHF transport,m mitochondrial, no gene assigned.
- Heptaglutamyl Folate (Thf) [mitochondrion] -> Heptaglutamyl Folate (Thf) [cytoplasm]. 7-glutamyl-THF transport,m mitochondrial, no gene assigned.
- Ammonioacetone [mitochondrion] -> Ammonioacetone [cytoplasm]. Aminoacetone transport (mitochondrial), no gene assigned.
- N-Acetyl-Tyrosine [mitochondrion] -> N-Acetyl-Tyrosine [cytoplasm]. Transport of N-Acetyl-Tyrosine into Cytosol, no gene assigned.
- L-Alanine [cytoplasm] -> L-Alanine [mitochondrion]. Alanine transport from mitochondia to cytoplasm, no gene assigned.
- L-Asparagine [cytoplasm] -> L-Asparagine [mitochondrion]. L-asparagine transport, mitochondrial, no gene assigned.
- ADP [cytoplasm] + ATP [mitochondrion] + 1.52588 prot_P48962 [cytoplasm] -> ADP [mitochondrion] + ATP [cytoplasm]. ADP/ATP transporter, mitochondrial (EC 2.7.4.6), encoded by Slc25a4.
- ADP [cytoplasm] + ATP [mitochondrion] + 5.35662 prot_P51881 [cytoplasm] -> ADP [mitochondrion] + ATP [cytoplasm]. ADP/ATP transporter, mitochondrial (EC 2.7.4.6), encoded by Slc25a5.
- ADP [cytoplasm] + ATP [mitochondrion] + 0.477078 prot_Q3V132 [cytoplasm] -> ADP [mitochondrion] + ATP [cytoplasm]. ADP/ATP transporter, mitochondrial (EC 2.7.4.6), encoded by Slc25a31.
- Cob(Ii)Alamin [cytoplasm] + 0.520331 prot_A0A1B0GSL6 [cytoplasm] -> Cob(Ii)Alamin [mitochondrion]. Cob(II)alamine transport, mitochondrial, encoded by Mmaa.
- 3-Methylcrotonoylglycine [mitochondrion] -> 3-Methylcrotonoylglycine [cytoplasm]. 3-Methyl-Crotonyl-Glycine Transport, Mitochondrial, no gene assigned.
- 3-O-Methyldopa [cytoplasm] -> 3-O-Methyldopa [mitochondrion]. Transport of 3-Methoxy-Tyrosine into Mitochondrial, no gene assigned.
- Isovalerylglycine [mitochondrion] -> Isovalerylglycine [cytoplasm]. Isovalerylglycine Transport, Mitochondrial, no gene assigned.
- 2-Methylbutyrylglycine [mitochondrion] -> 2-Methylbutyrylglycine [cytoplasm]. 2-Methylbutyrylglycine Transport, Mitochondrial, no gene assigned.
- CO2 [cytoplasm] -> CO2 [mitochondrion]. CO2 transport  diffusion   mitochondrial, no gene assigned.
- CO2 [mitochondrion] -> CO2 [cytoplasm]. CO2 transport  diffusion   mitochondrial (reversible), no gene assigned.
- CoA [cytoplasm] + 27.8272 prot_D3YVC9 [cytoplasm] -> CoA [mitochondrion]. CoA transporter  mitochondrial   irreversible, encoded by Slc25a16.
- CoA [mitochondrion] + 27.8272 prot_D3YVC9 [cytoplasm] -> CoA [cytoplasm]. CoA transporter  mitochondrial   irreversible (reversible), encoded by Slc25a16.
- Deoxyadenosine Triphosphate [cytoplasm] -> Deoxyadenosine Triphosphate [mitochondrion]. Transport of dATP into mitochondria, no gene assigned.
- Deoxycytidine-5'-Triphosphate [cytoplasm] -> Deoxycytidine-5'-Triphosphate [mitochondrion]. Transport of dCTP into mitochondria, no gene assigned.
- Deoxyguanosine-5'-Triphosphate [cytoplasm] -> Deoxyguanosine-5'-Triphosphate [mitochondrion]. Transport of dGTP into mitochondria, no gene assigned.
- Dihydroxyacetone Phosphate [mitochondrion] -> Dihydroxyacetone Phosphate [cytoplasm]. Dihydroxyacetone phosphate transport  mitochondrial, no gene assigned.
- ADP [mitochondrion] + Deoxyadenosine Triphosphate [cytoplasm] + 0.202185 prot_Q80XJ6 [cytoplasm] -> ADP [cytoplasm] + Deoxyadenosine Triphosphate [mitochondrion]. DATP transport via ADP antiport, encoded by Slc25a19.
- ATP [mitochondrion] + Deoxyadenosine Triphosphate [cytoplasm] + 0.224157 prot_Q80XJ6 [cytoplasm] -> ATP [cytoplasm] + Deoxyadenosine Triphosphate [mitochondrion]. DATP transport via ATP antiport, encoded by Slc25a19.
- ADP [mitochondrion] + Deoxyuridine-5'-Triphosphate [cytoplasm] + 0.202185 prot_Q80XJ6 [cytoplasm] -> ADP [cytoplasm] + Deoxyuridine-5'-Triphosphate [mitochondrion]. DUTP transport via ADP antiport, encoded by Slc25a19.
- ATP [mitochondrion] + Deoxyuridine-5'-Triphosphate [cytoplasm] + 0.224157 prot_Q80XJ6 [cytoplasm] -> ATP [cytoplasm] + Deoxyuridine-5'-Triphosphate [mitochondrion]. DUTP transport via ATP antiport, encoded by Slc25a19.
- ATP [mitochondrion] + Deoxythymidine-5'-Triphosphate [cytoplasm] + 0.224157 prot_Q80XJ6 [cytoplasm] -> ATP [cytoplasm] + Deoxythymidine-5'-Triphosphate [mitochondrion]. DTTP transport via ATP antiport, encoded by Slc25a19.
- ADP [mitochondrion] + Deoxythymidine-5'-Triphosphate [cytoplasm] + 0.202185 prot_Q80XJ6 [cytoplasm] -> ADP [cytoplasm] + Deoxythymidine-5'-Triphosphate [mitochondrion]. DTTP transport via ADP antiport, encoded by Slc25a19.
- ADP [mitochondrion] + Deoxycytidine-5'-Triphosphate [cytoplasm] + 0.202185 prot_Q80XJ6 [cytoplasm] -> ADP [cytoplasm] + Deoxycytidine-5'-Triphosphate [mitochondrion]. DCTP transport via ADP antiport, encoded by Slc25a19.
- ATP [mitochondrion] + Deoxycytidine-5'-Triphosphate [cytoplasm] + 0.21378 prot_Q80XJ6 [cytoplasm] -> ATP [cytoplasm] + Deoxycytidine-5'-Triphosphate [mitochondrion]. DCTP transport via ATP antiport, encoded by Slc25a19.
- ATP [mitochondrion] + Deoxyguanosine-5'-Triphosphate [cytoplasm] + 0.224157 prot_Q80XJ6 [cytoplasm] -> ATP [cytoplasm] + Deoxyguanosine-5'-Triphosphate [mitochondrion]. DGTP transport via ATP antiport, encoded by Slc25a19.
- ADP [mitochondrion] + Deoxyguanosine-5'-Triphosphate [cytoplasm] + 0.202185 prot_Q80XJ6 [cytoplasm] -> ADP [cytoplasm] + Deoxyguanosine-5'-Triphosphate [mitochondrion]. DGTP transport via ADP antiport, encoded by Slc25a19.
- Deoxythymidine-5'-Triphosphate [cytoplasm] -> Deoxythymidine-5'-Triphosphate [mitochondrion]. Transport of dTTP into mitochondria, no gene assigned.
- Butanoyl Coenzyme A [cytoplasm] -> Butanoyl Coenzyme A [mitochondrion]. Butanoyl-CoA transport (mitochondria), no gene assigned.
- Iron (Fe2+) [cytoplasm] + H+ [cytoplasm] -> Iron (Fe2+) [mitochondrion] + H+ [mitochondrion]. Iron (II) transport, no gene assigned.
- Iron (Fe2+) [cytoplasm] + 1.12048 prot_Q920G8 [cytoplasm] -> Iron (Fe2+) [mitochondrion]. Iron  II  uptake  mitochondrial, encoded by Slc25a37.
- Iron (Fe2+) [cytoplasm] + 1.17568 prot_Q8R0Z5 [cytoplasm] -> Iron (Fe2+) [mitochondrion]. Iron  II  uptake  mitochondrial, encoded by Slc25a28.
- Gd3 [cytoplasm] -> Gd3 [mitochondrion]. Transport of Gd3, Mitochondrial, no gene assigned.
- L-Glutamine [cytoplasm] -> L-Glutamine [mitochondrion]. L-glutamine transport via electroneutral transporter, no gene assigned.
- L-Glutamine [cytoplasm] + H+ [cytoplasm] -> L-Glutamine [mitochondrion] + H+ [mitochondrion]. Vacuolar amino acid transporter (gln-L), mitochondrial, no gene assigned.
- Glutaconate [mitochondrion] -> Glutaconate [cytoplasm]. Transport of Glutaconate, Mitochondrial, no gene assigned.
- Glycerol 3-Phosphate [cytoplasm] -> Glycerol 3-Phosphate [mitochondrion]. Glycerol 3 phosphate shuttle, no gene assigned.
- Hydrogen Peroxide [cytoplasm] -> Hydrogen Peroxide [mitochondrion]. Hydrogen peroxide transport via diffusion, mitochondria, no gene assigned.
- H2O [cytoplasm] + 0.826514 prot_A0A0X1KG59 [cytoplasm] -> H2O [mitochondrion]. H2O transport  mitochondrial, encoded by Aqp8.
- H2O [mitochondrion] + 0.826514 prot_A0A0X1KG59 [cytoplasm] -> H2O [cytoplasm]. H2O transport  mitochondrial (reversible), encoded by Aqp8.
- H+ [cytoplasm] + (Z,Z,Z)-7,10,13-Hexadecatrienoic Acid [mitochondrion] + 7.20683 prot_P12242 [cytoplasm] -> H+ [mitochondrion] + (Z,Z,Z)-7,10,13-Hexadecatrienoic Acid [cytoplasm]. Transport of 7, 10, 13-Hexadecatrienoic Acid into Cytosol, encoded by Ucp1.
- Cholate [mitochondrion] + 157.146 prot_Q4LDG0 [cytoplasm] -> Cholate [cytoplasm]. Cholate Coenzyme A Ligase, encoded by Slc27a5.
- Cholate [mitochondrion] + 7.84706 prot_O35488 [cytoplasm] -> Cholate [cytoplasm]. Cholate Coenzyme A Ligase, encoded by Slc27a2.
- 5Beta-Cholestan-3Alpha,7Alpha,12Alpha,24(S)-Tetrol [cytoplasm] -> 5Beta-Cholestan-3Alpha,7Alpha,12Alpha,24(S)-Tetrol [mitochondrion]. HMR 1744, no gene assigned.
- 5Beta-Cholestane-3Alpha,7Alpha,24-Triol [cytoplasm] -> 5Beta-Cholestane-3Alpha,7Alpha,24-Triol [mitochondrion]. HMR 1745, no gene assigned.
- TetraHCA [mitochondrion] -> TetraHCA [cytoplasm]. HMR 1752, no gene assigned.
- 3,7,24THCA [mitochondrion] -> 3,7,24THCA [cytoplasm]. HMR 1753, no gene assigned.
- Cytidine-5'-DIphosphate [cytoplasm] -> Cytidine-5'-DIphosphate [mitochondrion]. HMR 9019, no gene assigned.
- H+ [cytoplasm] + Trans-Delta-2-Heptadecanoic Acid [mitochondrion] + 0.993167 prot_P12242 [cytoplasm] -> H+ [mitochondrion] + Trans-Delta-2-Heptadecanoic Acid [cytoplasm]. Transport of Trans-Delta-2-Heptadecanoic Acid, Mitochondrial, encoded by Ucp1.
- H+ [inner mitochondrial compartment] + 1.19779 prot_Q8CJ23 [cytoplasm] -> H+ [mitochondrion]. Htmi, encoded by Slc25a14.
- H+ [inner mitochondrial compartment] + 1.01297 prot_P56501 [cytoplasm] -> H+ [mitochondrion]. Htmi, encoded by Ucp3.
- H+ [inner mitochondrial compartment] + 0.99693 prot_P70406 [cytoplasm] -> H+ [mitochondrion]. Htmi, encoded by Ucp2.
- H+ [inner mitochondrial compartment] + 0.993167 prot_P12242 [cytoplasm] -> H+ [mitochondrion]. Htmi, encoded by Ucp1.
- H+ [inner mitochondrial compartment] + 0.92966 prot_Q9CX10 [cytoplasm] -> H+ [mitochondrion]. Htmi, encoded by Slc25a27.
- Isobutyrylglycine [mitochondrion] -> Isobutyrylglycine [cytoplasm]. Transport of Isobutyrylglycine into Cytosol, no gene assigned.
- (S)-Lactate [cytoplasm] + 0.136539 prot_Q4FK77 [cytoplasm] -> (S)-Lactate [mitochondrion]. L-lactate transport via diffusion (cytosol to mitochondria), encoded by Aqp9.
- H+ [cytoplasm] + (S)-Lactate [cytoplasm] + 7.94266 prot_P53986 [cytoplasm] -> H+ [mitochondrion] + (S)-Lactate [mitochondrion]. L lactate transport  mitochondrial, encoded by Slc16a1.
- L-Methionine [cytoplasm] -> L-Methionine [mitochondrion]. Methionine transport, mitochondria, no gene assigned.
- N-Acetyl-L-Aspartate [mitochondrion] -> N-Acetyl-L-Aspartate [cytoplasm]. N-acetyl-L-aspartate transport (mitochondria to cytosol), no gene assigned.
- N-Acetylvanilalanine [mitochondrion] -> N-Acetylvanilalanine [cytoplasm]. Transport of Acetyl-Vanilalanine, no gene assigned.
- NAD+ [cytoplasm] -> NAD+ [mitochondrion]. Nad transport, mitochondrial, no gene assigned.
- NAD+ [mitochondrion] -> NAD+ [cytoplasm]. Nad transport, mitochondrial (reversible), no gene assigned.
- Ammonium [cytoplasm] -> Ammonium [mitochondrion]. NH3 mitochondrial transport, no gene assigned.
- Ammonium [mitochondrion] -> Ammonium [cytoplasm]. NH3 mitochondrial transport (reversible), no gene assigned.
- Oxygen [cytoplasm] -> Oxygen [mitochondrion]. O2 transport  diffusion, no gene assigned.
- Oxygen [mitochondrion] -> Oxygen [cytoplasm]. O2 transport  diffusion (reversible), no gene assigned.
- Octanoyl Coenzyme A (N-C8:0 Coenzyme A) [cytoplasm] -> Octanoyl Coenzyme A (N-C8:0 Coenzyme A) [mitochondrion]. Octanoyl-CoA transport, diffusion, no gene assigned.
- ATP + H2O + 24.5795 prot_A0A140LHF0 -> ADP + H+ + Orthophosphate in the cytoplasm. Phosphatidylcholine flippase, encoded by Atp10a.
- Propionate [cytoplasm] -> Propionate [mitochondrion]. Propanoate transport, mitochondria, no gene assigned.
- Propionyl-Glycine [mitochondrion] -> Propionyl-Glycine [cytoplasm]. Transport of Propionyl-Glycine, Mitochondrial, no gene assigned.
- Diphosphate [cytoplasm] -> Diphosphate [mitochondrion]. Diphopshate transporter, mitochondrial, no gene assigned.
- Diphosphate [mitochondrion] -> Diphosphate [cytoplasm]. Diphopshate transporter, mitochondrial (reversible), no gene assigned.
- L-Proline [cytoplasm] -> L-Proline [mitochondrion]. L proline transport  mitochondrial, no gene assigned.
- ATP [cytoplasm] + H2O [cytoplasm] + 78.3066 prot_E9Q4J5 [cytoplasm] + Phosphatidylserine [cytoplasm] -> ADP [cytoplasm] + H+ [cytoplasm] + Orthophosphate [cytoplasm] + Phosphatidylserine [mitochondrion]. Phosphatidylserine flippase, encoded by Atp8a1.
- ATP [cytoplasm] + H2O [cytoplasm] + 15.9054 prot_A0A140LHF0 [cytoplasm] + Phosphatidylserine [cytoplasm] -> ADP [cytoplasm] + H+ [cytoplasm] + Orthophosphate [cytoplasm] + Phosphatidylserine [mitochondrion]. Phosphatidylserine flippase, encoded by Atp10a.
- H+ [cytoplasm] + 0.691672 prot_P53986 [cytoplasm] + Pyruvate [cytoplasm] -> H+ [mitochondrion] + Pyruvate [mitochondrion]. Pyruvate mitochondrial transport via proton symport, encoded by Slc16a1.
- Sarcosine [cytoplasm] -> Sarcosine [mitochondrion]. Sarcosine transport (mitochondrial), no gene assigned.
- Thiocyanate [mitochondrion] -> Thiocyanate [cytoplasm]. Thiocyanate transport via diffusion (mitochondrial), no gene assigned.
- H+ [cytoplasm] + 18.6841 prot_P12242 [cytoplasm] + 7Z,10Z-Hexadecadienoic Acid [mitochondrion] -> H+ [mitochondrion] + 7Z,10Z-Hexadecadienoic Acid [cytoplasm]. Transport of 7Z, 10Z-Hexadecadienoic Acid into Cytosol, encoded by Ucp1.
- 2 H2O [mitochondrion] + Thiamine Diphosphate [cytoplasm] -> 2 H2O [cytoplasm] + Thiamine Diphosphate [mitochondrion]. Thiamine diphosphate transport in via anion antiport, mitochondria, no gene assigned.
- H+ [cytoplasm] + Thiamin [cytoplasm] -> H+ [mitochondrion] + Thiamin [mitochondrion]. Thiamine transport in via proton symport, mitochondrial, no gene assigned.
- Tiglyl Glycine [mitochondrion] -> Tiglyl Glycine [cytoplasm]. Transport of Tiglylglycine, Mitochondrial, no gene assigned.
- Ubiquinol-10 [mitochondrion] -> Ubiquinol-10 [cytoplasm]. Transport of ubiquinol into cytosol, no gene assigned.
- Ubiquinol-10 [cytoplasm] -> Ubiquinol-10 [mitochondrion]. Transport of ubiquinol into cytosol (reversible), no gene assigned.
- Ubiquinone-10 [cytoplasm] -> Ubiquinone-10 [mitochondrion]. Transport of ubiquinone into mitochondria, no gene assigned.
- Ubiquinone-10 [mitochondrion] -> Ubiquinone-10 [cytoplasm]. Transport of ubiquinone into mitochondria (reversible), no gene assigned.
- Thymine [cytoplasm] -> Thymine [mitochondrion]. Postulated transport reaction, no gene assigned.
- 3-Phospho-D-Glycerate [mitochondrion] -> 3-Phospho-D-Glycerate [cytoplasm]. Postulated transport reaction, no gene assigned.
- Dgmp [mitochondrion] -> Dgmp [cytoplasm]. Facilitated diffusion, no gene assigned.
- Folate [cytoplasm] -> Folate [mitochondrion]. Facilitated diffusion, no gene assigned.
- 5,6-Dihydrothymine [mitochondrion] -> 5,6-Dihydrothymine [cytoplasm]. Facilitated diffusion, no gene assigned.
- L-Tyrosine [cytoplasm] -> L-Tyrosine [mitochondrion]. Vesicular transport, no gene assigned.
- 4Alpha-Methylzymosterol [endoplasmic_reticulum] + 2 H2O [endoplasmic_reticulum] + 0.910841 prot_standard [cytoplasm] -> CO2 [endoplasmic_reticulum] + 6 Hydrogen atom [endoplasmic_reticulum] + Zymosterol [endoplasmic_reticulum]. Biosynthesis of Steroids Enzyme Catalyzed, no gene assigned.
- L-Serine [cytoplasm] -> L-Serine [mitochondrion]. Transport reaction, no gene assigned.
- L-Cysteine [cytoplasm] -> L-Cysteine [mitochondrion]. Transport reaction, no gene assigned.
- Glycerol 3-Phosphate [cytoplasm] + Orthophosphate [mitochondrion] + 1.73021 prot_Q8R070 [cytoplasm] -> Glycerol 3-Phosphate [mitochondrion] + Orthophosphate [cytoplasm]. Major Facilitator(MFS) TCDB:2.A.1.4.7, encoded by Slc37a1.
- L-Threonine [cytoplasm] -> L-Threonine [mitochondrion]. Transport reaction, no gene assigned.
- 10-Formyltetrahydrofolate [cytoplasm] -> 10-Formyltetrahydrofolate [mitochondrion]. 10-Formyltetrahydrofolate mitochondrial transport via diffusion, no gene assigned.
- 10-Formyltetrahydrofolate [mitochondrion] -> 10-Formyltetrahydrofolate [cytoplasm]. 10-Formyltetrahydrofolate mitochondrial transport via diffusion (reversible), no gene assigned.
- 11-Deoxycortisol [cytoplasm] -> 11-Deoxycortisol [mitochondrion]. 11-deoxycortisol intracellular transport, no gene assigned.
- 11-Deoxycortisol [mitochondrion] -> 11-Deoxycortisol [cytoplasm]. 11-deoxycortisol intracellular transport (reversible), no gene assigned.
- 11-Deoxycorticosterone [cytoplasm] -> 11-Deoxycorticosterone [mitochondrion]. 11-deoxycorticosterone intracellular transport, no gene assigned.
- 11-Deoxycorticosterone [mitochondrion] -> 11-Deoxycorticosterone [cytoplasm]. 11-deoxycorticosterone intracellular transport (reversible), no gene assigned.
- 1-Alpha,25-Dihydroxyvitamin D2 [mitochondrion] -> 1-Alpha,25-Dihydroxyvitamin D2 [cytoplasm]. 1A25HVITD2tm, no gene assigned.
- 1-Alpha,25-Dihydroxyvitamin D2 [cytoplasm] -> 1-Alpha,25-Dihydroxyvitamin D2 [mitochondrion]. 1A25HVITD2tm (reversible), no gene assigned.
- 3-(4-Hydroxyphenyl)Lactate [cytoplasm] + H+ [cytoplasm] -> 3-(4-Hydroxyphenyl)Lactate [mitochondrion] + H+ [mitochondrion]. Transport of 3-(4-Hydroxyphenyl)Lactate, Mitochondrial, no gene assigned.
- 3-(4-Hydroxyphenyl)Lactate [mitochondrion] + H+ [mitochondrion] -> 3-(4-Hydroxyphenyl)Lactate [cytoplasm] + H+ [cytoplasm]. Transport of 3-(4-Hydroxyphenyl)Lactate, Mitochondrial (reversible), no gene assigned.
- D-3-Amino-Isobutanoate [cytoplasm] -> D-3-Amino-Isobutanoate [mitochondrion]. Transport of 3aib D into mitochondria, no gene assigned.
- D-3-Amino-Isobutanoate [mitochondrion] -> D-3-Amino-Isobutanoate [cytoplasm]. Transport of 3aib D into mitochondria (reversible), no gene assigned.
- 3-Hydroxypropionate [cytoplasm] -> 3-Hydroxypropionate [mitochondrion]. Transport of 3-Hydroxypropionate, Mitochondrial, no gene assigned.
- 3-Hydroxypropionate [mitochondrion] -> 3-Hydroxypropionate [cytoplasm]. Transport of 3-Hydroxypropionate, Mitochondrial (reversible), no gene assigned.
- 3-Sulfino-L-Alanine [mitochondrion] + L-Aspartate [cytoplasm] + 8.83902 prot_Q8C140 [cytoplasm] -> 3-Sulfino-L-Alanine [cytoplasm] + L-Aspartate [mitochondrion]. Cysteinesulfinate-aspartate mitochondrial shuttle, encoded by Slc25a13.
- 3-Sulfino-L-Alanine [cytoplasm] + L-Aspartate [mitochondrion] + 8.83902 prot_Q8C140 [cytoplasm] -> 3-Sulfino-L-Alanine [mitochondrion] + L-Aspartate [cytoplasm]. Cysteinesulfinate-aspartate mitochondrial shuttle (reversible), encoded by Slc25a13.
- 3-Sulfino-L-Alanine [mitochondrion] + L-Aspartate [cytoplasm] + 8.42131 prot_Q8BH59 [cytoplasm] -> 3-Sulfino-L-Alanine [cytoplasm] + L-Aspartate [mitochondrion]. Cysteinesulfinate-aspartate mitochondrial shuttle, encoded by Slc25a12.
- 3-Sulfino-L-Alanine [cytoplasm] + L-Aspartate [mitochondrion] + 8.42131 prot_Q8BH59 [cytoplasm] -> 3-Sulfino-L-Alanine [mitochondrion] + L-Aspartate [cytoplasm]. Cysteinesulfinate-aspartate mitochondrial shuttle (reversible), encoded by Slc25a12.
- 3-Sulfino-L-Alanine [mitochondrion] + L-Glutamate [cytoplasm] + H+ [cytoplasm] + 10.0893 prot_Q8C140 [cytoplasm] -> 3-Sulfino-L-Alanine [cytoplasm] + L-Glutamate [mitochondrion] + H+ [mitochondrion]. HMR 3864, encoded by Slc25a13.
- L-Glutamate [mitochondrion] + H+ [mitochondrion] + 4.31271 prot_Q9DB41 [cytoplasm] -> L-Glutamate [cytoplasm] + H+ [cytoplasm]. Amino acid transporter (glu-L), mitochondrial (reversible), encoded by Slc25a18.
- L-Aspartate [mitochondrion] + L-Glutamate [cytoplasm] + H+ [cytoplasm] + 8.42131 prot_Q8BH59 [cytoplasm] -> L-Aspartate [cytoplasm] + L-Glutamate [mitochondrion] + H+ [mitochondrion]. Aspartate-glutamate mitochondrial shuttle, encoded by Slc25a12.
- L-Glutamate [mitochondrion] + H+ [mitochondrion] + 8.81592 prot_Q8BH59 [cytoplasm] -> L-Glutamate [cytoplasm] + H+ [cytoplasm]. Amino acid transporter (glu-L), mitochondrial (reversible), encoded by Slc25a12.
- L-Aspartate [mitochondrion] + L-Glutamate [cytoplasm] + H+ [cytoplasm] + 8.83902 prot_Q8C140 [cytoplasm] -> L-Aspartate [cytoplasm] + L-Glutamate [mitochondrion] + H+ [mitochondrion]. Aspartate-glutamate mitochondrial shuttle, encoded by Slc25a13.
- L-Glutamate [mitochondrion] + H+ [mitochondrion] + 51.2259 prot_A0A0J9YTY6 [cytoplasm] -> L-Glutamate [cytoplasm] + H+ [cytoplasm]. Amino acid transporter (glu-L), mitochondrial (reversible), encoded by Slc25a22.
- L-Glutamate [cytoplasm] + H+ [cytoplasm] + 4.31271 prot_Q9DB41 [cytoplasm] -> L-Glutamate [mitochondrion] + H+ [mitochondrion]. Amino acid transporter (glu-L), mitochondrial, encoded by Slc25a18.
- L-Glutamate [mitochondrion] + H+ [mitochondrion] + 10.0893 prot_Q8C140 [cytoplasm] -> L-Glutamate [cytoplasm] + H+ [cytoplasm]. Amino acid transporter (glu-L), mitochondrial (reversible), encoded by Slc25a13.
- L-Glutamate [cytoplasm] + H+ [cytoplasm] + 8.81592 prot_Q8BH59 [cytoplasm] -> L-Glutamate [mitochondrion] + H+ [mitochondrion]. Amino acid transporter (glu-L), mitochondrial, encoded by Slc25a12.
- L-Glutamate [mitochondrion] + L-Proline [cytoplasm] -> L-Glutamate [cytoplasm] + L-Proline [mitochondrion]. Facilitated diffusion, no gene assigned.
- L-Glutamate [cytoplasm] + H+ [cytoplasm] + 51.2259 prot_A0A0J9YTY6 [cytoplasm] -> L-Glutamate [mitochondrion] + H+ [mitochondrion]. Amino acid transporter (glu-L), mitochondrial, encoded by Slc25a22.
- L-Glutamate [cytoplasm] + H+ [cytoplasm] + 10.0893 prot_Q8C140 [cytoplasm] -> L-Glutamate [mitochondrion] + H+ [mitochondrion]. Amino acid transporter (glu-L), mitochondrial, encoded by Slc25a13.
- 3-Sulfino-L-Alanine [mitochondrion] + L-Glutamate [cytoplasm] + H+ [cytoplasm] + 8.81592 prot_Q8BH59 [cytoplasm] -> 3-Sulfino-L-Alanine [cytoplasm] + L-Glutamate [mitochondrion] + H+ [mitochondrion]. HMR 3864, encoded by Slc25a12.
- 4-Aminobutanoate [cytoplasm] -> 4-Aminobutanoate [mitochondrion]. 4 aminobutanoate mitochondrial transport via diffusion, no gene assigned.
- 4-Aminobutanoate [mitochondrion] -> 4-Aminobutanoate [cytoplasm]. 4 aminobutanoate mitochondrial transport via diffusion (reversible), no gene assigned.
- 4-Hydroxybenzoate [cytoplasm] -> 4-Hydroxybenzoate [mitochondrion]. 4 Hydroxybenzoate mitochondrial transport, no gene assigned.
- 4-Hydroxybenzoate [mitochondrion] -> 4-Hydroxybenzoate [cytoplasm]. 4 Hydroxybenzoate mitochondrial transport (reversible), no gene assigned.
- 4-Methylpentanal [cytoplasm] -> 4-Methylpentanal [mitochondrion]. 4-methylpentanal transport (mitochondria), no gene assigned.
- 4-Methylpentanal [mitochondrion] -> 4-Methylpentanal [cytoplasm]. 4-methylpentanal transport (mitochondria) (reversible), no gene assigned.
- Acetoacetate [cytoplasm] + H+ [cytoplasm] + 1.16513 prot_P53986 [cytoplasm] -> Acetoacetate [mitochondrion] + H+ [mitochondrion]. Acetoacetate mitochondrial transport via H+ symport, encoded by Slc16a1.
- Acetoacetate [mitochondrion] + H+ [mitochondrion] + 1.16513 prot_P53986 [cytoplasm] -> Acetoacetate [cytoplasm] + H+ [cytoplasm]. Acetoacetate mitochondrial transport via H+ symport (reversible), encoded by Slc16a1.
- Acetaldehyde [mitochondrion] -> Acetaldehyde [cytoplasm]. Acetaldehyde mitochondrial diffusion, no gene assigned.
- Acetaldehyde [cytoplasm] -> Acetaldehyde [mitochondrion]. Acetaldehyde mitochondrial diffusion (reversible), no gene assigned.
- Acetone [cytoplasm] + H+ [cytoplasm] + 0.747621 prot_P53986 [cytoplasm] -> Acetone [mitochondrion] + H+ [mitochondrion]. Acetone mitochondrial transport via proton symport, encoded by Slc16a1.
- Acetone [mitochondrion] + H+ [mitochondrion] + 0.747621 prot_P53986 [cytoplasm] -> Acetone [cytoplasm] + H+ [cytoplasm]. Acetone mitochondrial transport via proton symport (reversible), encoded by Slc16a1.
- Acetone [mitochondrion] -> Acetone [extracellular]. Free Diffusion, no gene assigned.
- N-Acetyl-L-Glutamate [cytoplasm] -> N-Acetyl-L-Glutamate [mitochondrion]. Transport of N-Acetyl-L-Glutamate, Mitochondrial, no gene assigned.
- N-Acetyl-L-Glutamate [mitochondrion] -> N-Acetyl-L-Glutamate [cytoplasm]. Transport of N-Acetyl-L-Glutamate, Mitochondrial (reversible), no gene assigned.
- Acetyl-Glycine [mitochondrion] -> Acetyl-Glycine [cytoplasm]. Intra-Cellular Transport of Acetyl-Glycine, no gene assigned.
- Acetyl-Glycine [cytoplasm] -> Acetyl-Glycine [mitochondrion]. Intra-Cellular Transport of Acetyl-Glycine (reversible), no gene assigned.
- Acetylhomoserine [mitochondrion] -> Acetylhomoserine [cytoplasm]. Transport of Acetyl Homoserine, Intracellular, no gene assigned.
- Acetylhomoserine [cytoplasm] -> Acetylhomoserine [mitochondrion]. Transport of Acetyl Homoserine, Intracellular (reversible), no gene assigned.
- Acetyl Isoleucine (Chemspider Id: 9964364) [mitochondrion] -> Acetyl Isoleucine (Chemspider Id: 9964364) [cytoplasm]. Transport of Acetyl Isoleucine, Intracellular, no gene assigned.
- Acetyl Isoleucine (Chemspider Id: 9964364) [cytoplasm] -> Acetyl Isoleucine (Chemspider Id: 9964364) [mitochondrion]. Transport of Acetyl Isoleucine, Intracellular (reversible), no gene assigned.
- N-Acetylleucine [mitochondrion] -> N-Acetylleucine [cytoplasm]. Transport of Acetyl Leucine, Intracellular, no gene assigned.
- N-Acetylleucine [cytoplasm] -> N-Acetylleucine [mitochondrion]. Transport of Acetyl Leucine, Intracellular (reversible), no gene assigned.
- O-Acetylcarnitine [cytoplasm] + 5.04003 prot_Q7TPW6 [cytoplasm] -> O-Acetylcarnitine [mitochondrion]. O acetylcarnintine transport into mitochondria via diffusion, encoded by Slc25a20.
- O-Acetylcarnitine [mitochondrion] + 5.04003 prot_Q7TPW6 [cytoplasm] -> O-Acetylcarnitine [cytoplasm]. O acetylcarnintine transport into mitochondria via diffusion (reversible), encoded by Slc25a20.
- O-Acetylcarnitine [cytoplasm] + L-Carnitine [mitochondrion] + 5.04003 prot_Q7TPW6 [cytoplasm] -> O-Acetylcarnitine [mitochondrion] + L-Carnitine [cytoplasm]. Carnithine acetylcarnithine carrier  mitochondrial, encoded by Slc25a20.
- O-Acetylcarnitine [mitochondrion] + L-Carnitine [cytoplasm] + 5.04003 prot_Q7TPW6 [cytoplasm] -> O-Acetylcarnitine [cytoplasm] + L-Carnitine [mitochondrion]. Carnithine acetylcarnithine carrier  mitochondrial (reversible), encoded by Slc25a20.
- L-Carnitine [mitochondrion] + 7.81775 prot_Q8VCA0 [cytoplasm] + Tetradecenoylcarnitine(5) [cytoplasm] -> L-Carnitine [cytoplasm] + Tetradecenoylcarnitine(5) [mitochondrion]. Tetradecanoyl-l-carnitine:carnitine antiport (Cytosol to mitochondira), encoded by Slc22a19.
- L-Carnitine [cytoplasm] + 7.81775 prot_Q8VCA0 [cytoplasm] + Tetradecenoylcarnitine(5) [mitochondrion] -> L-Carnitine [mitochondrion] + Tetradecenoylcarnitine(5) [cytoplasm]. Tetradecanoyl-l-carnitine:carnitine antiport (Cytosol to mitochondira) (reversible), encoded by Slc22a19.
- L-Carnitine [mitochondrion] + 4.52644 prot_Q9Z306 [cytoplasm] + Tetradecenoylcarnitine(5) [cytoplasm] -> L-Carnitine [cytoplasm] + Tetradecenoylcarnitine(5) [mitochondrion]. Tetradecanoyl-l-carnitine:carnitine antiport (Cytosol to mitochondira), encoded by Slc22a4.
- L-Carnitine [cytoplasm] + 4.52644 prot_Q9Z306 [cytoplasm] + Tetradecenoylcarnitine(5) [mitochondrion] -> L-Carnitine [mitochondrion] + Tetradecenoylcarnitine(5) [cytoplasm]. Tetradecanoyl-l-carnitine:carnitine antiport (Cytosol to mitochondira) (reversible), encoded by Slc22a4.
- L-Carnitine [mitochondrion] + 3.09369 prot_Q810T7 [cytoplasm] + Tetradecenoylcarnitine(5) [cytoplasm] -> L-Carnitine [cytoplasm] + Tetradecenoylcarnitine(5) [mitochondrion]. Tetradecanoyl-l-carnitine:carnitine antiport (Cytosol to mitochondira), encoded by Slc22a30.
- L-Carnitine [cytoplasm] + 3.09369 prot_Q810T7 [cytoplasm] + Tetradecenoylcarnitine(5) [mitochondrion] -> L-Carnitine [mitochondrion] + Tetradecenoylcarnitine(5) [cytoplasm]. Tetradecanoyl-l-carnitine:carnitine antiport (Cytosol to mitochondira) (reversible), encoded by Slc22a30.
- L-Carnitine [mitochondrion] + 13.5719 prot_Q8VDE6 [cytoplasm] + Tetradecenoylcarnitine(5) [cytoplasm] -> L-Carnitine [cytoplasm] + Tetradecenoylcarnitine(5) [mitochondrion]. Tetradecanoyl-l-carnitine:carnitine antiport (Cytosol to mitochondira), encoded by Slc22a26.
- L-Carnitine [cytoplasm] + 13.5719 prot_Q8VDE6 [cytoplasm] + Tetradecenoylcarnitine(5) [mitochondrion] -> L-Carnitine [mitochondrion] + Tetradecenoylcarnitine(5) [cytoplasm]. Tetradecanoyl-l-carnitine:carnitine antiport (Cytosol to mitochondira) (reversible), encoded by Slc22a26.
- L-Carnitine [mitochondrion] + 1.24268 prot_Q8BWE8 [cytoplasm] + Tetradecenoylcarnitine(5) [cytoplasm] -> L-Carnitine [cytoplasm] + Tetradecenoylcarnitine(5) [mitochondrion]. Tetradecanoyl-l-carnitine:carnitine antiport (Cytosol to mitochondira), encoded by Slc22a28.
- L-Carnitine [cytoplasm] + 1.24268 prot_Q8BWE8 [cytoplasm] + Tetradecenoylcarnitine(5) [mitochondrion] -> L-Carnitine [mitochondrion] + Tetradecenoylcarnitine(5) [cytoplasm]. Tetradecanoyl-l-carnitine:carnitine antiport (Cytosol to mitochondira) (reversible), encoded by Slc22a28.
- L-Carnitine [mitochondrion] + 3.94468 prot_Q76M72 [cytoplasm] + Tetradecenoylcarnitine(5) [cytoplasm] -> L-Carnitine [cytoplasm] + Tetradecenoylcarnitine(5) [mitochondrion]. Tetradecanoyl-l-carnitine:carnitine antiport (Cytosol to mitochondira), encoded by Slc22a27.
- L-Carnitine [cytoplasm] + 3.94468 prot_Q76M72 [cytoplasm] + Tetradecenoylcarnitine(5) [mitochondrion] -> L-Carnitine [mitochondrion] + Tetradecenoylcarnitine(5) [cytoplasm]. Tetradecanoyl-l-carnitine:carnitine antiport (Cytosol to mitochondira) (reversible), encoded by Slc22a27.
- L-Carnitine [mitochondrion] + 1.49338 prot_A0JNU1 [cytoplasm] + Tetradecenoylcarnitine(5) [cytoplasm] -> L-Carnitine [cytoplasm] + Tetradecenoylcarnitine(5) [mitochondrion]. Tetradecanoyl-l-carnitine:carnitine antiport (Cytosol to mitochondira), encoded by Slc22a29.
- L-Carnitine [cytoplasm] + 1.49338 prot_A0JNU1 [cytoplasm] + Tetradecenoylcarnitine(5) [mitochondrion] -> L-Carnitine [mitochondrion] + Tetradecenoylcarnitine(5) [cytoplasm]. Tetradecanoyl-l-carnitine:carnitine antiport (Cytosol to mitochondira) (reversible), encoded by Slc22a29.
- L-Carnitine [mitochondrion] + 25.5549 prot_A0A3B2WB35 [cytoplasm] + Tetradecenoylcarnitine(5) [cytoplasm] -> L-Carnitine [cytoplasm] + Tetradecenoylcarnitine(5) [mitochondrion]. Tetradecanoyl-l-carnitine:carnitine antiport (Cytosol to mitochondira), encoded by Slc22a1.
- L-Carnitine [cytoplasm] + 25.5549 prot_A0A3B2WB35 [cytoplasm] + Tetradecenoylcarnitine(5) [mitochondrion] -> L-Carnitine [mitochondrion] + Tetradecenoylcarnitine(5) [cytoplasm]. Tetradecanoyl-l-carnitine:carnitine antiport (Cytosol to mitochondira) (reversible), encoded by Slc22a1.
- L-Carnitine [mitochondrion] + 5.36892 prot_Q7TPW6 [cytoplasm] + Tetradecenoylcarnitine(5) [cytoplasm] -> L-Carnitine [cytoplasm] + Tetradecenoylcarnitine(5) [mitochondrion]. Tetradecanoyl-l-carnitine:carnitine antiport (Cytosol to mitochondira), encoded by Slc25a20.
- L-Carnitine [cytoplasm] + 5.36892 prot_Q7TPW6 [cytoplasm] + Tetradecenoylcarnitine(5) [mitochondrion] -> L-Carnitine [mitochondrion] + Tetradecenoylcarnitine(5) [cytoplasm]. Tetradecanoyl-l-carnitine:carnitine antiport (Cytosol to mitochondira) (reversible), encoded by Slc25a20.
- L-Carnitine [mitochondrion] + 0.415778 prot_Q8BL03 [cytoplasm] + Tetradecenoylcarnitine(5) [cytoplasm] -> L-Carnitine [cytoplasm] + Tetradecenoylcarnitine(5) [mitochondrion]. Tetradecanoyl-l-carnitine:carnitine antiport (Cytosol to mitochondira), encoded by Slc25a29.
- L-Carnitine [cytoplasm] + 0.415778 prot_Q8BL03 [cytoplasm] + Tetradecenoylcarnitine(5) [mitochondrion] -> L-Carnitine [mitochondrion] + Tetradecenoylcarnitine(5) [cytoplasm]. Tetradecanoyl-l-carnitine:carnitine antiport (Cytosol to mitochondira) (reversible), encoded by Slc25a29.
- L-Carnitine [mitochondrion] + L-Palmitoylcarnitine [cytoplasm] + 4.5434 prot_Q7TPW6 [cytoplasm] -> L-Carnitine [cytoplasm] + L-Palmitoylcarnitine [mitochondrion]. Hexadecanoyl-l-carnitine:carnitine antiport (Cytosol to mitochondira), encoded by Slc25a20.
- L-Carnitine [cytoplasm] + L-Palmitoylcarnitine [mitochondrion] + 4.5434 prot_Q7TPW6 [cytoplasm] -> L-Carnitine [mitochondrion] + L-Palmitoylcarnitine [cytoplasm]. Hexadecanoyl-l-carnitine:carnitine antiport (Cytosol to mitochondira) (reversible), encoded by Slc25a20.
- L-Carnitine [mitochondrion] + Palmitoleoyl-Carnitine [cytoplasm] -> L-Carnitine [cytoplasm] + Palmitoleoyl-Carnitine [mitochondrion]. (9Z)-hexadecenoyl-l-carnitine:carnitine antiport (Cytosol to mitochondira), no gene assigned.
- L-Carnitine [cytoplasm] + Palmitoleoyl-Carnitine [mitochondrion] -> L-Carnitine [mitochondrion] + Palmitoleoyl-Carnitine [cytoplasm]. (9Z)-hexadecenoyl-l-carnitine:carnitine antiport (Cytosol to mitochondira) (reversible), no gene assigned.
- L-Carnitine [mitochondrion] + 7.76925 prot_Q8VCA0 [cytoplasm] + O-Octadecanoyl-R-Carnitine [cytoplasm] -> L-Carnitine [cytoplasm] + O-Octadecanoyl-R-Carnitine [mitochondrion]. Octadecanoyl-l-carnitine:carnitine antiport (Cytosol to mitochondira), encoded by Slc22a19.
- L-Carnitine [cytoplasm] + 7.76925 prot_Q8VCA0 [cytoplasm] + O-Octadecanoyl-R-Carnitine [mitochondrion] -> L-Carnitine [mitochondrion] + O-Octadecanoyl-R-Carnitine [cytoplasm]. Octadecanoyl-l-carnitine:carnitine antiport (Cytosol to mitochondira) (reversible), encoded by Slc22a19.
- L-Carnitine [mitochondrion] + 4.52644 prot_Q9Z306 [cytoplasm] + O-Octadecanoyl-R-Carnitine [cytoplasm] -> L-Carnitine [cytoplasm] + O-Octadecanoyl-R-Carnitine [mitochondrion]. Octadecanoyl-l-carnitine:carnitine antiport (Cytosol to mitochondira), encoded by Slc22a4.
- L-Carnitine [cytoplasm] + 4.52644 prot_Q9Z306 [cytoplasm] + O-Octadecanoyl-R-Carnitine [mitochondrion] -> L-Carnitine [mitochondrion] + O-Octadecanoyl-R-Carnitine [cytoplasm]. Octadecanoyl-l-carnitine:carnitine antiport (Cytosol to mitochondira) (reversible), encoded by Slc22a4.

Subsystem: Transport, mitochondrial